Aminosugar metabolism in Enterococcus faecalis RMC1
Subsystem of AGORA2 Enterococcus faecalis RMC1, a genome-scale metabolic model of Enterococcus faecalis RMC1, version 2.01. It holds 12 reactions and 16 genes.

1. N-Acetylglucosamine Kinase (ACGAMK), EC 2.7.1.59
   N-acetyl-D-glucosamine + ATP -> N-acetyl-D-glucosamine 6-phosphate(2-) + ADP + H+  (cytosol)

2. N-Acetylglucosamine-6-Phosphate Deacetylase (AGDC), EC 3.5.1.25
   N-acetyl-D-glucosamine 6-phosphate(2-) + H2O -> Acetate + D-Glucosamine 6-phosphate  (cytosol)
   Genes: WO5_RS18620 or WO5_RS11115

3. Glucosamine-6-Phosphate Deaminase (G6PDA), EC 3.5.99.6
   D-Glucosamine 6-phosphate + H2O -> D-Fructose 6-phosphate + Ammonium  (cytosol)
   Genes: WO5_RS06500 or WO5_RS06425

4. Glutamine-Fructose-6-Phosphate Transaminase (GF6PTA), EC 2.6.1.16
   D-Fructose 6-phosphate + L-glutamine -> D-Glucosamine 6-phosphate + L-glutamate  (cytosol)
   Genes: 1169299.3.2071.peg

5. N-acetylmannosamine 6-phosphate epimerase (AMANAPEr), EC 5.1.3.9
   N-acetyl-D-mannosamine 6-phosphate(2-) <-> N-acetyl-D-glucosamine 6-phosphate(2-)  (cytosol)
   Genes: WO5_RS06920

6. UDP-N-Acetylglucosamine Diphosphorylase (UAGDP), EC 2.7.7.23
   N-Acetyl-D-glucosamine 1-phosphate + H+ + UTP -> Diphosphate + UDP-N-acetyl-alpha-D-glucosamine(2-)  (cytosol)
   Genes: 1169299.3.105_5_4.peg

7. UDP-N-acetylglucosamine 2-epimerase (UAG2E), EC 5.1.3.14
   UDP-N-acetyl-alpha-D-glucosamine(2-) <-> UDP-N-acetyl-D-mannosamine  (cytosol)
   Genes: WO5_RS17825

8. beta-1,4-N-acetylmannosaminyltransferase (UACMAMAT), EC 2.4.1.187
   UDP-N-acetyl-D-mannosamine + Undecaprenyl diphospho N-acetyl-glucosamine <-> N-Acetyl-beta-D-mannosaminyl-1,4-N-acetyl-D- glucosaminyldiphosphoundecaprenol + H+ + UDP  (cytosol)
   Genes: WO5_RS10380

9. UDP-N-acetyl-D-glucosamine 2-epimerase (Hydrolysis) (UAG2EMA), EC 3.2.1.183, 5.1.3.14, 5.1.3.7
   H2O + UDP-N-acetyl-alpha-D-glucosamine(2-) <-> N-acetyl-D-mannosamine + H+ + UDP  (cytosol)
   Genes: WO5_RS17825

10. UDP-N-Acetylglucosamine 4-Epimerase (UAG4E), EC 5.1.3.7
   UDP-N-acetyl-alpha-D-glucosamine(2-) <-> UDP-N-acetyl-D-galactosamine(2-)  (cytosol)
   Genes: WO5_RS17440 or WO5_RS07350 or WO5_RS14790 or WO5_RS09890

11. UDP-N-acetylglucosamine 1-carboxyvinyltransferase (EC 2.5.1.7) (UAGCVT_r)
   Phosphoenolpyruvate + UDP-N-acetyl-alpha-D-glucosamine(2-) <-> phosphate + UDP-N-acetyl-3-O-(1-carboxyvinyl)-D-glucosamine  (cytosol)
   Genes: WO5_RS16620 or WO5_RS10360

12. UDPgalactopyranose mutase (UDPGALM), EC 5.4.99.9
   UDP-D-galactose(2-) -> UDP-D-galacto-1,4-furanose  (cytosol)
   Genes: WO5_RS16235